Glycolysis / Gluconeogenesis in Ligilactobacillus agilis DSM 20509
Subsystem of Lactobacillus agilis DSM 20509 (Tjmoutinho/Lactobacillus), a genome-scale metabolic model of Ligilactobacillus agilis DSM 20509. It holds 22 reactions and 31 genes.
The model file names no subsystems; reactions are grouped by the subsystem or pathway that their identifiers have in BiGG, VMH, KEGG or MetaCyc, so a group may be only a fragment of its pathway.

reaction | equation | compartment | EC | gene rule | PMID
rxn00247_c: ATP:oxaloacetate carboxy-lyase (transphosphorylating;phosphoenolpyruvate-forming) | ATP + Oxaloacetate → ADP + CO2 + Phosphoenolpyruvate | cytosol | 4.1.1.49 | 1423718_._3_._peg_._315 | -
rxn00519_c: ITP:oxaloacetate carboxy-lyase (adding ITP; phosphoenolpyruvate-forming) | Oxaloacetate + ITP ⇌ CO2 + Phosphoenolpyruvate + IDP | cytosol | 4.1.1.32 | 1423718_._3_._peg_._388 | -
rxn00148_c: ATP:pyruvate 2-O-phosphotransferase | ATP + Pyruvate ⇌ ADP + Phosphoenolpyruvate + H+ | cytosol | 2.7.1.40 | 1423718_._3_._peg_._1816 | -
rxn00459_c: 2-phospho-D-glycerate hydro-lyase (phosphoenolpyruvate-forming) | 2-Phospho-D-glycerate ⇌ H2O + Phosphoenolpyruvate | cytosol | 4.2.1.11 | 1423718_._3_._peg_._531 or 1423718_._3_._peg_._1108 | -
rxn03482_c: Salicin 6-phosphate glucohydrolase | H2O + Salicin-6P → beta-D-Glucose 6-phosphate + Saligenin | cytosol | 3.2.1.86 | (1423718_._3_._peg_._1052 or 1423718_._3_._peg_._1352 or 1423718_._3_._peg_._2090 or 1423718_._3_._peg_._500) or (1423718_._3_._peg_._1052 or 1423718_._3_._peg_._1352 or 1423718_._3_._peg_._2090 or 1423718_._3_._peg_._500) | -
rxn02380_c: beta-D-Glucose 6-phosphate ketol-isomerase | beta-D-Glucose 6-phosphate ⇌ D-fructose-6-phosphate | cytosol | 5.3.1.9 | 1423718_._3_._peg_._1464 | -
rxn01169_c: ATP:beta-D-glucose 6-phosphotransferase | ATP + beta-D-Glucose ⇌ ADP + H+ + beta-D-Glucose 6-phosphate | cytosol | 2.7.1.1, 2.7.1.2 | 1423718_._3_._peg_._375 | -
rxn01977_c: alpha-D-Glucose 6-phosphate ketol-isomerase | D-glucose-6-phosphate ⇌ beta-D-Glucose 6-phosphate | cytosol | 5.1.3.15, 5.3.1.9 | 1423718_._3_._peg_._1464 | -
rxn00781_c: D-Glyceraldehyde-3-phosphate:NAD+ oxidoreductase(phosphorylating) | NAD + Phosphate + Glyceraldehyde3-phosphate ⇌ NADH + H+ + 1,3-Bisphospho-D-glycerate | cytosol | 1.2.1.12, 1.2.1.59 | 1423718_._3_._peg_._528 | -
rxn01100_c: ATP:3-phospho-D-glycerate 1-phosphotransferase | ATP + 3-Phosphoglycerate ⇌ ADP + 1,3-Bisphospho-D-glycerate | cytosol | 2.7.2.3 | 1423718_._3_._peg_._529 | -
rxn01216_c: 3-phospho-D-glycerate 1,2-phosphomutase | H+ + 1,3-Bisphospho-D-glycerate ⇌ DPG | cytosol | 5.4.2.1, 5.4.2.4 | 1423718_._3_._peg_._514 | -
rxn00305_c: GTP:oxaloacetate carboxy-lyase (adding GTP;phosphoenolpyruvate-forming) | Oxaloacetate + GTP → CO2 + GDP + Phosphoenolpyruvate | cytosol | 4.1.1.32 | 1423718_._3_._peg_._388 | -
rxn00499_c: (S)-Lactate:NAD+ oxidoreductase | NAD + L-Lactate ⇌ NADH + Pyruvate + H+ | cytosol | 1.1.1.27 | (1423718_._3_._peg_._1505 or 1423718_._3_._peg_._796) or (1423718_._3_._peg_._1505 or 1423718_._3_._peg_._796) | -
rxn00011_c: pyruvate:thiamin diphosphate acetaldehydetransferase (decarboxylating) | Pyruvate + TPP + H+ → CO2 + 2-Hydroxyethyl-ThPP | cytosol | 1.2.4.1, 2.2.1.6, 4.1.1.1 | 1423718_._3_._peg_._1860 or (1423718_._3_._peg_._219 and 1423718_._3_._peg_._220) | -
rxn02342_c: 2-(alpha-Hydroxyethyl)thiamine diphosphate:lipoamide | Lipoamide + 2-Hydroxyethyl-ThPP ⇌ TPP + S-Acetyldihydrolipoamide | cytosol | 1.2.4.1 | 1423718_._3_._peg_._219 and 1423718_._3_._peg_._220 | -
rxn01871_c: acetyl-CoA:enzyme N6-(dihydrolipoyl)lysine S-acetyltransferase | Acetyl-CoA + Dihydrolipoamide ⇌ CoA + S-Acetyldihydrolipoamide | cytosol | 2.3.1.12 | 1423718_._3_._peg_._221 | -
rxn00747_c: D-glyceraldehyde-3-phosphate aldose-ketose-isomerase | Glyceraldehyde3-phosphate ⇌ Glycerone-phosphate | cytosol | 5.3.1.1 | 1423718_._3_._peg_._530 | -
rxn03481_c: Arbutin 6-phosphate glucohydrolase | H2O + Arbutin-6P → Quinol + beta-D-Glucose 6-phosphate | cytosol | 3.2.1.86 | (1423718_._3_._peg_._1052 or 1423718_._3_._peg_._1352 or 1423718_._3_._peg_._2090 or 1423718_._3_._peg_._500) or (1423718_._3_._peg_._1052 or 1423718_._3_._peg_._1352 or 1423718_._3_._peg_._2090 or 1423718_._3_._peg_._500) | -
rxn01106_c: 2-Phospho-D-glycerate 2,3-phosphomutase | 2-Phospho-D-glycerate ⇌ 3-Phosphoglycerate | cytosol | 5.4.2.1, 5.4.2.11, 5.4.2.12 | 1423718_._3_._peg_._16 or 1423718_._3_._peg_._1725 or 1423718_._3_._peg_._1737 or 1423718_._3_._peg_._1780 or 1423718_._3_._peg_._923 | -
rxn00543_c: Ethanol:NAD+ oxidoreductase | NAD + Ethanol ⇌ NADH + H+ + Acetaldehyde | cytosol | 1.1.1.1, 1.1.1.71 | (1423718_._3_._peg_._1357 or 1423718_._3_._peg_._2045 or 1423718_._3_._peg_._489) or (1423718_._3_._peg_._1357 or 1423718_._3_._peg_._2045 or 1423718_._3_._peg_._489) | -
rxn00704_c: alpha-D-Glucose 1-phosphate 1,6-phosphomutase | Glucose-1-phosphate ⇌ D-glucose-6-phosphate | cytosol | 5.4.2.2, 5.4.2.5 | 1423718_._3_._peg_._473 | -
rxn01171_c: D-glucose 1-epimerase | D-Glucose ⇌ beta-D-Glucose | cytosol | 5.1.3.3 | 1423718_._3_._peg_._1731 | -